Methylocystis_parvus (xinlia/BuildGEM): Lipopolysaccharide biosynthesis
Organism: Methylocystis parvus
18 reactions and 7 genes.
The model file names no subsystems; reactions are grouped by the subsystem or pathway that their identifiers have in BiGG, VMH, KEGG or MetaCyc, so a group may be only a fragment of its pathway.

reaction | equation | compartment | EC | gene rule | PMID
rxn02331_c0: phosphoenolpyruvate D arabinose 5 phosphate C 1 carboxyvinyltransferase phosphate hydrolysing 2 carboxy 2 oxoethyl forming | H2O + Phosphoenolpyruvate + D-Arabinose5-phosphate => Phosphate + 3-Deoxy-D-manno-octulosonate8-phosphate | cytosol_0 | 2.5.1.55, 4.1.2.16 | 6666666.378008.peg.931 | -
rxn02404_c0: 3-Deoxy-D-manno-octulosonate-8-phosphate 8-phosphohydrolase | H2O + 3-Deoxy-D-manno-octulosonate8-phosphate => Phosphate + KDO | cytosol_0 | 3.1.3.45 | - | -
rxn02405_c0: CTP:3-deoxy-D-manno-octulosonate cytidylyltransferase | CTP + KDO => PPi + H+ + CMP-KDO | cytosol_0 | 2.7.7.38 | 6666666.378008.peg.2107 or 6666666.378008.peg.1248 | -
rxn03439_c0: CMP 3 deoxy D manno oct 2 ulosonate KDO lipid IVA 3 deoxy D manno oct 2 ulosonate transferase | CMP-KDO + KDO-lipid IV(A) <=> CMP + H+ + kdo2-lipid iva | cytosol_0 | 2.4.99.13 | - | -
rxn06865_c0: Endotoxin Synthesis (lauroyl transferase) | kdo2-lipid iva + Dodecanoyl-ACP => Lauroyl-KDO2-lipid IV(A) + ACP | cytosol_0 | 2.3.1.-, 2.3.1.241 | - | -
rxn06848_c0: Endotoxin Synthesis (myristoyl transferase) | Lauroyl-KDO2-lipid IV(A) + Myristoyl-ACP => kdo2-lipid a + ACP | cytosol_0 | 2.3.1.- | - | -
rxn03182_c0: CMP 3 deoxy D manno oct 2 ulosonate lipid IVA 3 deoxy D manno oct 2 ulosonate transferase | CMP-KDO + Lipid IV(A) <=> CMP + H+ + KDO-lipid IV(A) | cytosol_0 | 2.4.99.12 | - | -
rxn06729_c0: 3 Hydroxytetradecanoly acyl carrier protein UDP N acetyl glucosamine 3 O 3 hydroxytetradecanoyltransferase | UDP-N-acetylglucosamine + H+ + HMA => UDP-3-O-(beta-hydroxymyristoyl)-N-acetylglucosamine + ACP | cytosol_0 | 2.3.1.129 | - | -
rxn03146_c0: UDP 3 O 3R 3 hydroxymyristoyl N acetylglucosamine amidohydrolase | H2O + UDP-3-O-(beta-hydroxymyristoyl)-N-acetylglucosamine <=> Acetate + UDP-3-O-(beta-hydroxymyristoyl)-D-glucosamine | cytosol_0 | 3.5.1.108 | 6666666.378008.peg.40 | -
rxn06723_c0: 3R 3 hydroxymyristoyl acyl carrier protein UDP 3 O 3R 3 hydroxymyristoyl alpha D glucosamine N acetyltransferase | UDP-3-O-(beta-hydroxymyristoyl)-D-glucosamine + HMA => UDP-2,3-bis(3-hydroxytetradecanoyl)glucosamine + ACP | cytosol_0 | 2.3.1.191 | 6666666.378008.peg.4046 | -
rxn03159_c0: UDP 2 3 bis3 hydroxytetradecanoylglucosamine 2 3 bis 3 hydroxytetradecanoyl alpha D glucosaminyl 1 phosphate 2 3 bis3 hydroxytetradecanoyl glucosaminyltransferase | UDP-2,3-bis(3-hydroxytetradecanoyl)glucosamine + Lipid X <=> UDP + Lipid A disaccharide | cytosol_0 | 2.4.1.182 | 6666666.378008.peg.4043 | -
rxn03181_c0: ATP 2 3 2 3 tetrakis3 hydroxytetradecanoyl D glucosaminyl beta D 1 6 glucosaminyl alpha phosphate 4 O phosphotransferase | ATP + Lipid A disaccharide <=> ADP + H+ + Lipid IV(A) | cytosol_0 | 2.7.1.130 | 6666666.378008.peg.1606 | -
rxn03130_c0: UDP 2 3 bis3R 3 hydroxymyristoyl alpha D glucosamine 2 3 bis3R 3 hydroxymyristoyl beta D glucosaminyl 1 phosphate phosphohydrolase | H2O + UDP-2,3-bis(3-hydroxytetradecanoyl)glucosamine => 2 H+ + UMP + Lipid X | cytosol_0 | 3.6.1.54 | - | -
rxn03917_c0: D glycero beta D manno heptose 7 phosphate aldose ketose isomerase | Sedoheptulose7-phosphate => D-Glycero-D-manno-heptose7-phosphate | cytosol_0 | 5.3.1.28 | - | -
rxn03918_c0: ATP D glycero beta D manno heptose 7 phosphate 1 phosphotransferase | ATP + D-Glycero-D-manno-heptose7-phosphate => ADP + H+ + D-Glycero-D-manno-heptose1-7-bisphosphate | cytosol_0 | 2.7.1.167 | - | -
rxn03919_c0: D glycero beta D manno heptose 1 7 bisphosphate 7 phosphohydrolase | H2O + D-Glycero-D-manno-heptose1-7-bisphosphate => Phosphate + D-Glycero-D-manno-heptose1-phosphate | cytosol_0 | 3.1.3.82 | - | -
rxn03916_c0: ATP D glycero beta D manno heptose 1 phosphate adenylyltransferase | ATP + D-Glycero-D-manno-heptose1-phosphate => PPi + ADP-D-glycero-D-manno-heptose | cytosol_0 | 2.7.7.70 | - | -
rxn03511_c0: ADP-D-glycero-D-manno-heptose 6-epimerase | ADP-D-glycero-D-manno-heptose => ADP-L-glycero-D-manno-heptose | cytosol_0 | 5.1.3.20 | - | -